Bacteroides sp. 1_1_14 (cgj-tang/MAMBO_MCMC_run): Fatty acid activation
Organism: Bacteroides sp.
4 reactions and 6 genes.
The model file names no subsystems; reactions are grouped by the subsystem or pathway that their identifiers have in BiGG, VMH, KEGG or MetaCyc, so a group may be only a fragment of its pathway.

reaction | equation | compartment | EC | gene rule | PMID
FACOAL160: fatty-acid--CoA ligase (hexadecanoate) | ATP + Coenzyme A + Hexadecanoate (n-C16:0) <-> AMP + Palmitoyl-CoA (n-C16:0CoA) + Diphosphate | cytosol | 6.2.1.3 | (0000000.0.peg.2394 [g280] and 0000000.0.peg.2395 [g281]) or 0000000.0.peg.2760 [g282] or 0000000.0.peg.3485 [g283] or 0000000.0.peg.4523 [g284] or 0000000.0.peg.680 [g285] | -
FACOAL161: fatty-acid--CoA ligase (hexadecenoate) | ATP + Coenzyme A + Hexadecenoate (n-C16:1) <-> AMP + Hexadecenoyl-CoA (n-C16:1CoA) + Diphosphate | cytosol | 3.1.2.14 | (0000000.0.peg.2394 [g280] and 0000000.0.peg.2395 [g281]) or 0000000.0.peg.2760 [g282] or 0000000.0.peg.3485 [g283] or 0000000.0.peg.4523 [g284] or 0000000.0.peg.680 [g285] | -
FACOAL180: fatty-acid--CoA ligase (octadecanoate) | ATP + Coenzyme A + octadecanoate (n-C18:0) <-> AMP + Diphosphate + Stearoyl-CoA (n-C18:0CoA) | cytosol | 6.2.1.3 | (0000000.0.peg.2394 [g280] and 0000000.0.peg.2395 [g281]) or 0000000.0.peg.2760 [g282] or 0000000.0.peg.3485 [g283] or 0000000.0.peg.4523 [g284] or 0000000.0.peg.680 [g285] | -
FACOAL181: fatty-acid--CoA ligase (octadecenoate) | ATP + Coenzyme A + octadecenoate (n-C18:1) <-> AMP + Octadecenoyl-CoA (n-C18:1CoA) + Diphosphate | cytosol | 6.2.1.3 | (0000000.0.peg.2394 [g280] and 0000000.0.peg.2395 [g281]) or 0000000.0.peg.2760 [g282] or 0000000.0.peg.3485 [g283] or 0000000.0.peg.4523 [g284] or 0000000.0.peg.680 [g285] | -